AGORA2 Escherichia coli KTE14: Heme synthesis
Organism: Escherichia coli KTE14
9 reactions and 11 genes.

1. Ferrochelatase, Cytosol
   Fe2+ + Protoporphyrin => 2 H+ + Protoheme  (cytosol)
   Genes: WCS_RS07040

2. Heme O synthase, EC 2.5.1.-
   Farnesyl diphosphate + H2O + Protoheme => Heme O + Diphosphate  (cytosol)
   Genes: WCS_RS07270

3. glutamate-1-semialdehyde aminotransferase, EC 5.4.3.8
   L-Glutamate 1-semialdehyde <=> 5-Amino-4-oxopentanoate  (cytosol)
   Genes: WCS_RS07910

4. Porphobilinogen Synthase, EC 4.2.1.24
   2 5-Amino-4-oxopentanoate => 2 H2O + H+ + Porphobilinogen  (cytosol)
   Genes: WCS_RS07535

5. Hydroxymethylbilane Synthase, EC 2.5.1.61, 4.3.1.8
   H2O + 4 Porphobilinogen => Hydroxymethylbilane + 4 Ammonium  (cytosol)
   Genes: WCS_RS11680

6. Uroporphyrinogen-Iii Synthase, EC 4.2.1.75
   Hydroxymethylbilane => H2O + Uroporphyrinogen III  (cytosol)
   Genes: (WCS_RS11685 or WP_000026049.1) or (WP_001275859.1 or WCS_RS24385)

7. Uroporphyrinogen Decarboxylase (Uroporphyrinogen Iii), EC 4.1.1.37
   4 H+ + Uroporphyrinogen III => 4 CO2 + Coproporphyrinogen III  (cytosol)
   Genes: WCS_RS10785

8. Coproporphyrinogen Oxidase (O2 Required), EC 1.3.3.3
   Coproporphyrinogen III + 2 H+ + O2 => 2 CO2 + 2 H2O + Protoporphyrinogen IX  (cytosol)
   Genes: WCS_RS18510

9. uroporphyrinogen decarboxylase (uroporphyrinogen I), EC 4.1.1.37
   UroporphyrinogenI + 4 H+ => 4 CO2 + Coproporphyrinogen I  (cytosol)
   Genes: WCS_RS10785

Genes: WCS_RS18510, WCS_RS07040, WCS_RS07910, WCS_RS07270, WCS_RS11680, WCS_RS07535, WCS_RS11685, WP_000026049.1, WP_001275859.1, WCS_RS24385, WCS_RS10785